A KEGG organism pathway
Organism: Mycobacterium tuberculosis CAS/NITR204 (Prokaryotes > Bacteria > Actinomycetota > Mycobacterium)
The steps and any description are KEGG's general ones. This genome's genes are matched to them by orthology.

Reaction sequence 1:
1) Acetyl-CoA <=> Acetyl phosphate. Acetyl-CoA + Orthophosphate <=> CoA + Acetyl phosphate (R00230, EC 2.3.1.8). Catalysed by phosphate acetyltransferase: J113_02910.
2) Acetyl phosphate <=> Acetate. ATP + Acetate <=> ADP + Acetyl phosphate (R00315, EC 2.7.2.1). Catalysed by acetate kinase: J113_02915.

Further reactions:
Pyruvate <=> Acetyl-CoA. 2 Reduced ferredoxin + Acetyl-CoA + CO2 + 2 H+ <=> 2 Oxidized ferredoxin + Pyruvate + CoA (R01196, EC 1.2.7.11). Catalysed by 2-oxoglutarate/2-oxoacid ferredoxin oxidoreductase subunit alpha: J113_17060; 2-oxoglutarate/2-oxoacid ferredoxin oxidoreductase subunit beta: J113_17055.
[Dihydrolipoyllysine-residue acetyltransferase] S-acetyldihydrolipoyllysine <=> Acetyl-CoA + Enzyme N6-(dihydrolipoyl)lysine. Acetyl-CoA + Enzyme N6-(dihydrolipoyl)lysine <=> CoA + [Dihydrolipoyllysine-residue acetyltransferase] S-acetyldihydrolipoyllysine (R02569, EC 2.3.1.12). Catalysed by pyruvate dehydrogenase E2 component (dihydrolipoyllysine-residue acetyltransferase): J113_15375.
Pyruvate <=> Phosphoenolpyruvate. ATP + Pyruvate + Orthophosphate <=> AMP + Phosphoenolpyruvate + Diphosphate (R00206, EC 2.7.9.1). Catalysed by pyruvate, orthophosphate dikinase: J113_07905.
Oxaloacetate <=> (S)-Malate. (S)-Malate + NAD+ <=> Oxaloacetate + NADH + H+ (R00342, EC 1.1.1.37). Catalysed by malate dehydrogenase: J113_08685.
Acetate <=> Acetyl adenylate. ATP + Acetate <=> Diphosphate + Acetyl adenylate (R00316, EC 6.2.1.1). Catalysed by acetyl-CoA synthetase: J113_25620.
Acetyl adenylate <=> Acetyl-CoA. Acetyl adenylate + CoA <=> AMP + Acetyl-CoA (R00236, EC 6.2.1.1). Catalysed by acetyl-CoA synthetase: J113_25620.
Acetyl-CoA => Acetoacetyl-CoA. 2 Acetyl-CoA <=> CoA + Acetoacetyl-CoA (R00238, EC 2.3.1.9). Catalysed by acetyl-CoA C-acetyltransferase: J113_01710, J113_07530, J113_12945.
Acetyl-CoA => (S)-Malate. (S)-Malate + CoA <=> Acetyl-CoA + H2O + Glyoxylate (R00472, EC 2.3.3.9). Catalysed by malate synthase: J113_12740.
(S)-Malate <=> Pyruvate. (S)-Malate + NAD+ <=> Pyruvate + CO2 + NADH + H+ (R00214, EC 1.1.1.38). Catalysed by malate dehydrogenase (oxaloacetate-decarboxylating): J113_16165.
Acetyl-CoA => Malonyl-CoA. ATP + Acetyl-CoA + HCO3- <=> ADP + Orthophosphate + Malonyl-CoA (R00742, EC 6.4.1.2). Catalysed by acetyl-CoA carboxylase biotin carboxyl carrier protein: J113_22455; acetyl-CoA/propionyl-CoA/long-chain acyl-CoA carboxylase, biotin carboxylase, biotin carboxyl carrier protein: J113_22935.
Acetyl-CoA => alpha-Isopropylmalate. alpha-Isopropylmalate + CoA <=> Acetyl-CoA + 3-Methyl-2-oxobutanoic acid + H2O (R01213, EC 2.3.3.13). Catalysed by 2-isopropylmalate synthase: J113_25885.
Oxaloacetate <=> Phosphoenolpyruvate. GTP + Oxaloacetate <=> GDP + Phosphoenolpyruvate + CO2 (R00431, EC 4.1.1.32). Catalysed by phosphoenolpyruvate carboxykinase (GTP): J113_01510.
Oxaloacetate <=> Phosphoenolpyruvate. ITP + Oxaloacetate <=> IDP + Phosphoenolpyruvate + CO2 (R00726, EC 4.1.1.32). Catalysed by phosphoenolpyruvate carboxykinase (GTP): J113_01510.
Fumarate => Succinate. Quinone + Succinate <=> Hydroquinone + Fumarate (R02164, EC 1.3.5.1). Catalysed by succinate dehydrogenase flavoprotein subunit: J113_10855; succinate dehydrogenase iron-sulfur subunit: J113_10860; succinate dehydrogenase subunit C: J113_10865; succinate dehydrogenase subunit D: J113_10870.
(S)-Malate <=> Oxaloacetate. (S)-Malate + FAD <=> Oxaloacetate + FADH2 (R01257, EC 1.1.5.4). Catalysed by malate dehydrogenase (quinone): J113_19755.
Ethanol <=> Acetaldehyde. Ethanol + NADP+ <=> Acetaldehyde + NADPH + H+ (R00746, EC 1.1.1.2). Catalysed by alcohol dehydrogenase (NADP+): J113_21230.
Acetaldehyde <=> Acetyl-CoA. Acetaldehyde + CoA + NAD+ <=> Acetyl-CoA + NADH + H+ (R00228, EC 1.2.1.10). Catalysed by acetaldehyde dehydrogenase: J113_24725.
Acetaldehyde <=> Acetate. Acetaldehyde + NAD+ + H2O <=> Acetate + NADH + H+ (R00710, EC 1.2.1.3). Catalysed by aldehyde dehydrogenase (NAD+): J113_01045, J113_01575, J113_05420, J113_22975.
Acetaldehyde <=> Acetate. Acetaldehyde + NADP+ + H2O <=> Acetate + NADPH + H+ (R00711, EC 1.2.1.-). Catalysed by aldehyde dehydrogenase: J113_03265.
Ethanol <=> Acetaldehyde. Ethanol + NAD+ <=> Acetaldehyde + NADH + H+ (R00754, EC 1.1.1.1). Catalysed by S-(hydroxymethyl)glutathione dehydrogenase / alcohol dehydrogenase: J113_05375; alcohol dehydrogenase, propanol-preferring: J113_12905.
(R)-S-Lactoylglutathione => (R)-Lactate. (R)-S-Lactoylglutathione + H2O <=> Glutathione + (R)-Lactate (R01736, EC 3.1.2.6). Catalysed by hydroxyacylglutathione hydrolase: J113_18025.

Compounds on the reference map, across all species:
Pyruvate; Acetyl-CoA; Acetate; Oxaloacetate; Succinate; Formate; Thiamin diphosphate; Phosphoenolpyruvate; Malonyl-CoA; Acetaldehyde; Fumarate; (S)-Malate; (S)-Lactate; Acetyl phosphate; (R)-Lactate; Acetoacetyl-CoA; (S)-Lactaldehyde; Ethanol; Methylglyoxal; (R)-Lactaldehyde; (R)-2-Hydroxybutane-1,2,4-tricarboxylate; (R)-2-Ethylmalate; alpha-Isopropylmalate; Acetylenedicarboxylate; (R)-S-Lactoylglutathione; 2-Hydroxyethylenedicarboxylate; 2-(alpha-Hydroxyethyl)thiamine diphosphate; Acetyl adenylate; 2-Propylmalate; Enzyme N6-(lipoyl)lysine; Enzyme N6-(dihydrolipoyl)lysine; [Dihydrolipoyllysine-residue acetyltransferase] S-acetyldihydrolipoyllysine

Name of this pathway: Pyruvate metabolism - Mycobacterium tuberculosis CAS/NITR204
KEGG pathway mtuc00620
Class: Metabolism > Carbohydrate metabolism

Modules complete in this genome:
Phosphate acetyltransferase-acetate kinase pathway, acetyl-CoA => acetate (M00579)

Related pathways:
Glycolysis / Gluconeogenesis; Citrate cycle (TCA cycle); Fatty acid biosynthesis; Alanine, aspartate and glutamate metabolism; Glycine, serine and threonine metabolism; Valine, leucine and isoleucine biosynthesis; Lysine biosynthesis; Glyoxylate and dicarboxylate metabolism; Propanoate metabolism; Butanoate metabolism; Nicotinate and nicotinamide metabolism
